bin_006 (David-Lee86/min-com-choc): L-arginine biosynthesis III (via N-acetyl-L-citrulline)
Organism: an organism or community that the file does not name
9 reactions and 19 genes.

1. Carbon-dioxide:L-glutamine amido-ligase (ADP-forming, (CARBPSYN-RXN)
   2 ATP + L-glutamine + hydrogencarbonate + H2O → L-glutamate + carbamoyl phosphate + 2 ADP + phosphate + 2 H+  (cytosol)
   Genes: (bin_006_contig64_279528_280001_+) or (bin_006_contig64_275590_276147_+) or (bin_006_contig64_276407_276763_+) or (bin_006_contig64_276778_279537_+) or (bin_006_contig64_276195_276392_+)

2. carbamoyl-phosphate:N2-acetyl-L-ornithine carbamoyltransferase (2.1.3.9-RXN)
   N-acetyl-L-ornithine + carbamoyl phosphate → H+ + N-acetyl-L-citrulline + phosphate  (cytosol)
   Genes: (bin_006_contig63_145841_146551_-) or (bin_006_contig63_141991_142995_-)

3. N-acetyl-L-citrulline amidohydrolase (RXN-7933)
   N-acetyl-L-citrulline + H2O → L-citrulline + acetate  (cytosol)
   Genes: (bin_006_contig45_79872_80267_-) or (bin_006_contig45_79120_79827_-)

4. L-Citrulline:L-aspartate ligase (AMP-forming) (ARGSUCCINSYN-RXN)
   L-aspartate + L-citrulline + ATP → H+ + L-arginino-succinate + diphosphate + AMP  (cytosol)
   Genes: bin_006_contig45_82256_83467_+

5. N-(L-Argininosuccinate) arginie-lyase (ARGSUCCINLYA-RXN)
   L-arginino-succinate → L-arginine + fumarate  (cytosol)
   Genes: (bin_006_contig45_83549_83899_+) or (bin_006_contig45_83965_84936_+)

6. Acetyl-CoA:L-glutamate N-acetyltransferase (N-ACETYLTRANSFER-RXN)
   L-glutamate + acetyl-CoA → H+ + N-acetyl-L-glutamate + CoA  (cytosol)
   Genes: (bin_006_contig45_81847_82227_+) or (bin_006_contig45_83549_83899_+) or (bin_006_contig44_57730_58050_-) or (bin_006_contig44_58107_59132_-) or (bin_006_contig45_83965_84936_+) or (bin_006_contig45_81452_81670_+)

7. ATP:N-acetyl-L-glutamate 5-phosphotransferase (ACETYLGLUTKIN-RXN)
   N-acetyl-L-glutamate + ATP → N-acetylglutamyl-phosphate + ADP  (cytosol)
   Genes: (bin_006_contig45_81847_82227_+) or (bin_006_contig45_81452_81670_+)

8. N-Acetyl-L-glutamate-5-semialdehyde:NADP+ 5-oxidoreductase (N-ACETYLGLUTPREDUCT-RXN)
   H+ + N-acetylglutamyl-phosphate + NADPH → N-acetyl-L-glutamate 5-semialdehyde + NADP+ + phosphate  (cytosol)
   Genes: (bin_006_contig45_81182_81436_+) or (bin_006_contig45_80433_81173_+)

9. N2-Acetyl-L-ornithine:2-oxoglutarate aminotransferase (ACETYLORNTRANSAM-RXN)
   N-acetyl-L-ornithine + 2-oxoglutarate ⇌ L-glutamate + N-acetyl-L-glutamate 5-semialdehyde  (cytosol)
   Genes: bin_006_contig59_187344_188561_+